One subsystem of 2702.103 (emmamglass/bacterialvaginosis_interactions), a genome-scale metabolic model of Gardnerella vaginalis: 6 reactions and 9 genes.
The model file names no subsystems; reactions are grouped by the subsystem or pathway that their identifiers have in BiGG, VMH, KEGG or MetaCyc, so a group may be only a fragment of its pathway.
Gene identifiers with a prefix, such as gvg:HMPREF0421_20897, appear to be sequence matches in KEGG and can belong to other species.

- D-Glucose + ATP ⇌ D-glucose-6-phosphate + ADP + H+ in the cytosol. Hexokinase (EC 2.7.1.1, 2.7.1.2), encoded by gvg:HMPREF0421_20897 or gvh:HMPREF9231_0053 or pmo:Pmob_0855 or art:Arth_0580.
- 6-O-phosphonato-alpha-D-glucopyranose → Inositol 3-phosphate in the cytosol. 1D-myo-inositol-3-phosphate lyase (isomerizing) (EC 5.5.1.4), encoded by gvh:HMPREF9231_1287.
- H2O + Inositol 3-phosphate → Phosphate + L-Inositol in the cytosol. Myo-Inositol-1(Or 4)-Monophosphatase (EC 3.1.3.25), encoded by gvg:HMPREF0421_20796.
- TTP + Glucose-1-phosphate ⇌ dTDPglucose + PPi in the cytosol. Dttp:Alpha-D-Glucose-1-Phosphate Thymidylyltransferase (EC 2.7.7.24), encoded by gvg:HMPREF0421_20399.
- dTDPglucose → H2O + dTDP-4-oxo-6-deoxy-D-glucose in the cytosol. Dtdp-Glucose 4,6-Dehydratase (EC 4.2.1.46), encoded by gvh:HMPREF9231_1155.
- dTDP-4-oxo-6-deoxy-D-glucose ⇌ dTDP-4-oxo-L-rhamnose in the cytosol. dTDP-4-dehydro-6-deoxy-D-glucose 3,5-epimerase (EC 5.1.3.13), encoded by mhos:CXR34_13810.

Genes: gvg:HMPREF0421_20897, gvh:HMPREF9231_0053, pmo:Pmob_0855, art:Arth_0580, gvh:HMPREF9231_1287, gvg:HMPREF0421_20399, mhos:CXR34_13810, gvg:HMPREF0421_20796, gvh:HMPREF9231_1155

Subsystem: Streptomycin biosynthesis